Pentose and glucuronate interconversions in Bacteroides vulgatus ERR2221276
Subsystem of AGORA2 Bacteroides vulgatus ERR2221276, a genome-scale metabolic model of Bacteroides vulgatus ERR2221276, version 2.01. It holds 13 reactions and 17 genes.

1. arabinose-5-phosphate isomerase, EC 5.3.1.13
   D-ribulose 5-phosphate(2-) <=> D-Arabinose 5-phosphate  (cytosol)
   Genes: ERR2221276.contigs.RAST.CDS.780
   MetaNetX MNXR300

2. L-arabinitol:NADP oxidoreductase, EC 1.1.1.21
   L-arabinitol + NADP+ <=> L-arabinose + H+ + NADPH  (cytosol)
   Genes: ERR2221276.contigs.RAST.CDS.2314 or ERR2221276.contigs.RAST.CDS.1197 or ERR2221276.contigs.RAST.CDS.911 or ERR2221276.contigs.RAST.CDS.1198
   MetaNetX MNXR757

3. L-arabinose isomerase, EC 5.3.1.4
   L-arabinose <=> L-Ribulose  (cytosol)
   Genes: ERR2221276.contigs.RAST.CDS.4344
   MetaNetX MNXR5440

4. altronate hydrolase, EC 4.2.1.7
   D-Altronate => 2-Dehydro-3-deoxy-D-gluconate + H2O  (cytosol)
   Genes: ERR2221276.contigs.RAST.CDS.4637
   MetaNetX MNXR686

5. 2-dehydro-3-deoxygluconokinase, EC 2.7.1.178, 2.7.1.45
   2-Dehydro-3-deoxy-D-gluconate + ATP => 2-Dehydro-3-deoxy-D-gluconate 6-phosphate + ADP + H+  (cytosol)
   Genes: ERR2221276.contigs.RAST.CDS.4635 or ERR2221276.contigs.RAST.CDS.2674

6. glucuronate isomerase (D-glucuronate), EC 5.3.1.12
   D-glucuronate <=> D-Fructuronate  (cytosol)
   Genes: ERR2221276.contigs.RAST.CDS.4617
   MetaNetX MNXR2849

7. Mannonate oxidoreductase, EC 1.1.1.57
   D-Mannonate + NAD+ <=> D-Fructuronate + H+ + NADH  (cytosol)
   Genes: ERR2221276.contigs.RAST.CDS.790
   MetaNetX MNXR3421

8. glucuronate isomerase (D-galacturonate), EC 5.3.1.12
   D-Galacturonate <=> D-Tagaturonate  (cytosol)
   Genes: ERR2221276.contigs.RAST.CDS.4617
   MetaNetX MNXR84894

9. tagaturonate reductase, EC 1.1.1.58
   D-Altronate + NAD+ <=> H+ + NADH + D-Tagaturonate  (cytosol)
   Genes: ERR2221276.contigs.RAST.CDS.4616
   MetaNetX MNXR4977

10. D-mannonate hydrolyase, EC 4.2.1.8
   D-Mannonate => 2-Dehydro-3-deoxy-D-gluconate + H2O  (cytosol)
   Genes: ERR2221276.contigs.RAST.CDS.4655 or ERR2221276.contigs.RAST.CDS.789
   MetaNetX MNXR3617

11. L-ribulose-phosphate 4-epimerase, EC 5.1.3.4
   L-Ribulose 5-phosphate <=> D-xylulose 5-phosphate(2-)  (cytosol)
   Genes: ERR2221276.contigs.RAST.CDS.4345
   MetaNetX MNXR4588

12. Rhamnulokinase, EC 2.7.1.5
   ATP + L-xylulose <=> ADP + H+ + L-Xylulose 1-phosphate  (cytosol)
   Genes: ERR2221276.contigs.RAST.CDS.487
   MetaNetX MNXR73818

13. xylose isomerase, EC 5.3.1.5
   aldehydo-D-xylose <=> D-xylulose  (cytosol)
   Genes: ERR2221276.contigs.RAST.CDS.1298
   MetaNetX MNXR93714

Genes: ERR2221276.contigs.RAST.CDS.780, ERR2221276.contigs.RAST.CDS.2314, ERR2221276.contigs.RAST.CDS.1197, ERR2221276.contigs.RAST.CDS.911, ERR2221276.contigs.RAST.CDS.1198, ERR2221276.contigs.RAST.CDS.4637, ERR2221276.contigs.RAST.CDS.4344, ERR2221276.contigs.RAST.CDS.4635, ERR2221276.contigs.RAST.CDS.2674, ERR2221276.contigs.RAST.CDS.4617, ERR2221276.contigs.RAST.CDS.790, ERR2221276.contigs.RAST.CDS.4655, ERR2221276.contigs.RAST.CDS.789, ERR2221276.contigs.RAST.CDS.4345, ERR2221276.contigs.RAST.CDS.487, ERR2221276.contigs.RAST.CDS.4616, ERR2221276.contigs.RAST.CDS.1298